# Pantothenate and CoA biosynthesis - Clostridium perfringens SM101
KEGG pathway cpr00770
Organism: Clostridium perfringens SM101 (Prokaryotes > Bacteria > Clostridia > Clostridium)
Genes are placed on KEGG's reference pathway by orthology. The organism may not use every step.
Class: Metabolism > Metabolism of cofactors and vitamins

Coenzyme A biosynthesis, pantothenate => CoA (module M00120, complete in this genome)
Step 1: Pantothenate => D-4'-Phosphopantothenate. ATP + Pantothenate <=> ADP + D-4'-Phosphopantothenate (R03018, EC 2.7.1.33). Catalysed by type III pantothenate kinase: CPR_2470.
Step 2: D-4'-Phosphopantothenate => (R)-4'-Phosphopantothenoyl-L-cysteine. CTP + D-4'-Phosphopantothenate + L-Cysteine <=> CMP + Diphosphate + (R)-4'-Phosphopantothenoyl-L-cysteine (R04231, EC 6.3.2.5). Catalysed by phosphopantothenoylcysteine decarboxylase / phosphopantothenate---cysteine ligase: coaBC (CPR_1717).
Step 3: (R)-4'-Phosphopantothenoyl-L-cysteine => Pantetheine 4'-phosphate. (R)-4'-Phosphopantothenoyl-L-cysteine <=> Pantetheine 4'-phosphate + CO2 (R03269, EC 4.1.1.36). Catalysed by phosphopantothenoylcysteine decarboxylase / phosphopantothenate---cysteine ligase: coaBC.
Step 4: Pantetheine 4'-phosphate <=> Dephospho-CoA. ATP + Pantetheine 4'-phosphate <=> Diphosphate + Dephospho-CoA (R03035, EC 2.7.7.3). Catalysed by pantetheine-phosphate adenylyltransferase: coaD (CPR_1700).
Step 5: Dephospho-CoA => CoA. ATP + Dephospho-CoA <=> ADP + CoA (R00130, EC 2.7.1.24). Catalysed by dephospho-CoA kinase: coaE (CPR_1961).

Further reactions
* 2-Dehydropantoate <=> (R)-Pantoate. (R)-Pantoate + NADP+ <=> 2-Dehydropantoate + NADPH + H+ (R02472, EC 1.1.1.169). Catalysed by 2-dehydropantoate 2-reductase: panE (CPR_0771).
* L-Valine <=> 3-Methyl-2-oxobutanoic acid. L-Valine + 2-Oxoglutarate <=> 3-Methyl-2-oxobutanoic acid + L-Glutamate (R01214, EC 2.6.1.42). Catalysed by branched-chain amino acid aminotransferase: ilvE (CPR_1501).
* 3-Aminopropanal => beta-Alanine. 3-Aminopropanal + NAD+ + H2O <=> beta-Alanine + NADH + H+ (R00904, EC 1.2.1.3). Catalysed by aldehyde dehydrogenase (NAD+): CPR_2296.
* CoA + Apo-[acyl-carrier protein] => Acyl-carrier protein + Adenosine 3',5'-bisphosphate. CoA + Apo-[acyl-carrier protein] <=> Adenosine 3',5'-bisphosphate + Acyl-carrier protein (R01625, EC 2.7.8.7). Catalysed by holo-[acyl-carrier protein] synthase: acpS (CPR_0282).
* Pantetheine => Pantetheine 4'-phosphate. ATP + Pantetheine <=> ADP + Pantetheine 4'-phosphate (R02971, EC 2.7.1.33). Catalysed by type III pantothenate kinase: CPR_2470.
* N-((R)-Pantothenoyl)-L-cysteine => (R)-4'-Phosphopantothenoyl-L-cysteine. ATP + N-((R)-Pantothenoyl)-L-cysteine <=> ADP + (R)-4'-Phosphopantothenoyl-L-cysteine (R04391, EC 2.7.1.33). Catalysed by type III pantothenate kinase: CPR_2470.

Modules complete in this genome
* Coenzyme A biosynthesis, pantothenate => CoA (M00120)
